KBase model GCF_000021325.1, a genome-scale metabolic model of Gluconacetobacter diazotrophicus PA1 5: subsystems with one or two reactions
The model file names no subsystems; reactions are grouped by the subsystem or pathway that their identifiers have in BiGG, VMH, KEGG or MetaCyc, so a group may be only a fragment of its pathway.

Cysteine Metabolism
1. Sulfate adenyltransferase (rxn09240_c0)
   H2O + ATP + GTP + Sulfate <=> Phosphate + PPi + GDP + H+ + APS  (cytosol)
   Genes: cysC [GDIA_RS15665] and cysD [GDIA_RS15670]
2. O3-acetyl-L-serine:thiosulfate 2-amino-2-carboxyethyltransferase (reducing, L-cysteine-forming) (rxn05733_c0), EC 2.5.1.47, 2.5.1.49
   H2S2O3 + O-Acetyl-L-serine + trdrd => Acetate + H+ + Sulfite + L-Cysteine + trdox  (cytosol)
   Genes: cysK [GDIA_RS10975] and GDIA_RS06345

glycerol-3-phosphate to cytochrome bo oxidase electron transfer
1. sn-glycerol 3-phosphate:ubiquinone-8 oxidoreductase (rxn08556_c0), EC 1.1.5.3, 1.1.99.5
   Glycerol-3-phosphate + Ubiquinone-8 => Glycerone-phosphate + Ubiquinol-8  (cytosol)
   Genes: glpD [GDIA_RS17785] and glpD [GDIA_RS11740]
2. anaerobic glycerol-3-phosphate dehydrogenase (rxn08558_c0), EC 1.1.5.3, 1.1.99.5
   Glycerol-3-phosphate + 2-Demethylmenaquinone 8 => Glycerone-phosphate + 2-Demethylmenaquinol 8  (cytosol)
   Genes: glpD [GDIA_RS17785] and glpD [GDIA_RS11740]

superpathway of (Kdo)2-lipid A biosynthesis
1. D-arabinose-5-phosphate aldose-ketose-isomerase (rxn01117_c0), EC 5.3.1.13
   D-Arabinose5-phosphate <=> D-Ribulose5-phosphate  (cytosol)
   Genes: GDIA_RS01705

(aminomethyl)phosphonate degradation
1. diphosphate phosphohydrolase (rxn00001_c0), EC 3.6.1.1
   H2O + PPi => 2 Phosphate + H+  (cytosol)
   Genes: ppa [GDIA_RS14495]

Transport, Vacuolar
1. H2Ot5 (rxn05319_c0)
   H2O [cytosol] => H2O [extracellular space]
2. L-lysine transport out via proton antiport reversible (rxn05305_c0)
   L-Lysine [cytosol] + H+ [extracellular space] <=> L-Lysine [extracellular space] + H+ [cytosol]
   Genes: GDIA_RS06975

Purine and Pyrimidine Biosynthesis
1. dihydroorotic acid (menaquinone-8) (rxn08336_c0), EC 1.3.3.1
   S-Dihydroorotate + Menaquinone 8 => Orotate + Menaquinol 8  (cytosol)
   Genes: GDIA_RS05760

Fatty Acid Degradation
1. Acetyl-CoA:acetyl-CoA C-acetyltransferase (rxn00178_c0), EC 2.3.1.9
   2 Acetyl-CoA <=> CoA + Acetoacetyl-CoA  (cytosol)
   Genes: bktB [GDIA_RS09840] or bktB [GDIA_RS09840]
2. (S)-3-Hydroxybutanoyl-CoA hydro-lyase (rxn02167_c0), EC 4.2.1.-, 4.2.1.17, 4.2.1.55
   (S)-3-Hydroxybutyryl-CoA <=> H2O + Crotonyl-CoA  (cytosol)
   Genes: GDIA_RS06640

Methane metabolism
1. D-Fructose-1,6-bisphosphate 1-phosphohydrolase (rxn00549_c0), EC 3.1.3.11
   H2O + D-fructose-1,6-bisphosphate => Phosphate + D-fructose-6-phosphate  (cytosol)
   Genes: glpX [GDIA_RS12615]
2. D-fructose-1,6-bisphosphate D-glyceraldehyde-3-phosphate-lyase (glycerone-phosphate-forming) (rxn00786_c0), EC 4.1.2.13
   D-fructose-1,6-bisphosphate <=> Glycerone-phosphate + Glyceraldehyde3-phosphate  (cytosol)
   Genes: GDIA_RS07565

poly(ribitol phosphate) wall teichoic acid biosynthesis I (B. subtilis)
1. UDP-N-acetyl-D-mannosamine:N-acetyl-beta-D-glucosaminyldiphosphoundecaprenol beta-1,4-N-acetylmannosaminyltransferase (rxn03852_c0), EC 2.4.1.187
   UDP-N-acetyl-D-mannosamine + Undecaprenyl diphospho N-acetyl-glucosamine <=> UDP + N-Acetyl-beta-D-mannosaminyl-1,4-N-acetyl-D- glucosaminyldiphosphoundecaprenol  (cytosol)
   Genes: GDIA_RS03870

Cyanoamino acid metabolism
1. (5-Glutamyl)-peptide:amino-acid 5-glutamyltransferase (rxn02791_c0), EC 2.3.2.2
   L-Glutamate + L-3-Cyanoalanine <=> H2O + gamma-Glutamyl-beta-cyanoalanine  (cytosol)
   Genes: GDIA_RS01130 and ggt [GDIA_RS14590] and GDIA_RS02595

glycerol degradation I
1. glycerol transport in/out via diffusion reversible (rxn05581_c0)
   Glycerol [cytosol] <=> Glycerol [extracellular space]
   Genes: GDIA_RS11765 and GDIA_RS17790

superpathway of phospholipid biosynthesis I (bacteria)
1. acyl-CoA:sn-glycerol-3-phosphate 1-O-acyltransferase (rxn10204_c0), EC 2.3.1.15
   Glycerol-3-phosphate + strcoa => CoA + 1-octadecanoyl-sn-glycerol 3-phosphate  (cytosol)
   Genes: plsY [GDIA_RS08235] and plsX [GDIA_RS16525]

Peptidoglycan Metabolism
1. Undecaprenyl-diphospho-N-acetylmuramoyl-(N-acetylglucosamine)- (rxn03406_c0), EC 6.3.1.2
   ATP + NH3 + Undecaprenyl-diphospho-N-acetylmuramoyl-(N-acetylglucosamine)-L-alanyl-D-glutamyl-L-lysyl-D-alanyl-D-alanine => ADP + Phosphate + H+ + Undecaprenyl-diphospho-N-acetylmuramoyl-(N-acetylglucosamine)-L-alanyl-D-glutaminyl-L-lysyl-D-alanyl-D-alanine  (cytosol)
   Genes: glnA [GDIA_RS07400]

Transport, periplasmatic
1. Uridine permease (rxn05199_c0)
   H+ [extracellular space] + Uridine [extracellular space] <=> H+ [cytosol] + Uridine [cytosol]
   Genes: GDIA_RS01515

superoxide radicals degradation
1. Superoxide:superoxide oxidoreductase (rxn00206_c0), EC 1.15.1.1
   2 H+ + 2 O2- => O2 + H2O2  (cytosol)
   Genes: GDIA_RS01970

superpathway of chorismate metabolism
1. GTP 7,8-8,9-dihydrolase (rxn00299_c0), EC 3.5.4.16
   H2O + GTP => Formate + H+ + 7,8-Dihydroneopterin 3'-triphosphate  (cytosol)
   Genes: folE [GDIA_RS06155]
2. 1,4-dihydroxy-2-naphthoate octaprenyltransferase (rxn08333_c0), EC 2.5.1.74
   1-4-Dihydroxy-2-naphthoate + Farnesylfarnesylgeraniol => CO2 + PPi + 2-Demethylmenaquinol 8  (cytosol)

TCA cycle VII (acetate-producers)
1. FAD-dependent malate dehydrogenase (rxn08900_c0), EC 1.1.5.4, 1.1.99.16
   L-Malate + Ubiquinone-8 => Oxaloacetate + Ubiquinol-8  (cytosol)
   Genes: GDIA_RS01940

Lysine degradation
1. 6-Amino-2-oxohexanoate cyclation (rxn02916_c0)
   2-Oxo-6-aminocaproate => H2O + H+ + delta1-Piperideine-2-carboxylate  (cytosol)
2. L-Lysine 2,3-aminomutase (rxn00321_c0), EC 5.4.3.2
   L-Lysine <=> L-beta-Lysine  (cytosol)
   Genes: GDIA_RS07485

Oxidoreduction of electron transfer metabolites
1. NADH dehydrogenase (ubiquinone-8 & 3.5 protons) (rxn10122_c0), EC 1.6.5.3
   NADH [cytosol] + 4.5 H+ [cytosol] + Ubiquinone-8 [cytosol] <=> NAD [cytosol] + 3.5 H+ [extracellular space] + Ubiquinol-8 [cytosol]
   Genes: nuoF [GDIA_RS03515] and nuoC [GDIA_RS03525] and GDIA_RS16735 and nuoL [GDIA_RS03485] and GDIA_RS03475 and nuoH [GDIA_RS03505] and nuoE [GDIA_RS03520] and GDIA_RS16730 and GDIA_RS16770 and nuoH [GDIA_RS16760] and GDIA_RS16725 and nuoI [GDIA_RS16765] and nuoK [GDIA_RS16775] and nuoN [GDIA_RS16785] and nuoL [GDIA_RS16780] and GDIA_RS16745 and nuoK [GDIA_RS03490] and nuoG [GDIA_RS16755] and GDIA_RS16740 and nuoG [GDIA_RS03510] and nuoF [GDIA_RS16750] and GDIA_RS03535 and nuoJ [GDIA_RS03495] and GDIA_RS03530 and GDIA_RS03480 and GDIA_RS07025 and nuoI [GDIA_RS03500]

rubber biosynthesis
1. Farnesyl diphosphate:Isopentenyl diphosphate farnesyl cistransferase (rxn03843_c0), EC 2.5.1.-
   Isopentenyldiphosphate + Farnesyldiphosphate => PPi + H+ + trans,trans,cis-Geranylgeranyl diphosphate  (cytosol)
   Genes: uppS [GDIA_RS01880]

Lipid A-core biosynthesis (E. coli K-12)
1. heptosyltransferase I (LPS core synthesis) (rxn08710_c0), EC 2.4.-.-
   3 H+ + kdo2-lipid a + ADP-L-glycero-D-manno-heptose => ADP + heptosyl-kdo2-lipidA  (cytosol)
2. heptosyltransferase II (LPS core synthesis) (rxn08711_c0), EC 2.-.-.-
   ADP-L-glycero-D-manno-heptose + heptosyl-kdo2-lipidA <=> ADP + heptosyl-heptosyl-kdo2-lipidA  (cytosol)
   Genes: GDIA_RS15535 and GDIA_RS10830

Alanine and Aspartate Metabolism
1. D-Amino acid dehydrogenase (rxn08291_c0), EC 1.4.99.1
   H2O + FAD + H+ + D-Alanine <=> NH3 + Pyruvate + FADH2  (cytosol)
   Genes: GDIA_RS06480 and GDIA_RS03315

glycerol degradation V
1. Phosphoenolpyruvate:glycerone phosphotransferase (rxn00745_c0), EC 2.7.1.121
   Phosphoenolpyruvate + Glycerone <=> Pyruvate + Glycerone-phosphate  (cytosol)
   Genes: GDIA_RS11755 or GDIA_RS11755 or GDIA_RS11755 or dhaL [GDIA_RS11750] or GDIA_RS11755 or dhaK [GDIA_RS11745]

heterolactic fermentation
1. rxn11040 (rxn11040_c0), EC 1.1.1.343, 1.1.1.44
   NAD + 6-Phospho-D-gluconate <=> NADH + CO2 + D-Ribulose5-phosphate  (cytosol)
   Genes: gnd [GDIA_RS11855]

ATP biosynthesis
1. F(1)-ATPase (rxn10042_c0), EC 3.6.3.14, 7.1.2.2
   ADP [cytosol] + Phosphate [cytosol] + 4 H+ [extracellular space] <=> H2O [cytosol] + ATP [cytosol] + 3 H+ [cytosol]
   Genes: atpH [GDIA_RS06555] and atpD [GDIA_RS06540] and GDIA_RS09540 and atpA [GDIA_RS06550] and atpC [GDIA_RS06535] and GDIA_RS06545

adenosylcobalamin biosynthesis II (aerobic)
1. S-adenosyl-L-methionine:uroporphyrinogen-III C-methyltransferase (rxn05005_c0), EC 2.1.1.107
   S-Adenosyl-L-methionine + UroporphyrinogenIII <=> S-Adenosyl-homocysteine + H+ + Precorrin 1  (cytosol)
   Genes: cysG [GDIA_RS11270]
2. S-adenosyl-L-methionine:precorrin-1 C-methyltransferase (rxn05006_c0), EC 2.1.1.107
   S-Adenosyl-L-methionine + Precorrin 1 <=> S-Adenosyl-homocysteine + Precorrin 2  (cytosol)
   Genes: cysG [GDIA_RS11270]

Butanoate metabolism
1. (R)-Malate:NAD+ oxidoreductase (decarboxylating) (rxn00160_c0), EC 1.1.1.83
   NAD + D-Malate => NADH + CO2 + Pyruvate  (cytosol)
   Genes: GDIA_RS07910
2. Acetoacetate:CoA ligase (AMP-forming) (rxn00988_c0), EC 6.2.1.16
   ATP + CoA + Acetoacetate => PPi + AMP + H+ + Acetoacetyl-CoA  (cytosol)
   Genes: GDIA_RS17215

D-Alanine metabolism
1. alanine racemase (rxn00283_c0), EC 5.1.1.1
   L-Alanine <=> D-Alanine  (cytosol)
   Genes: alr [GDIA_RS06475] and alr [GDIA_RS03310]
2. D-AlanineD-Alanine ligase (ADP-forming) (rxn00851_c0), EC 6.3.2.4
   ATP + 2 D-Alanine => ADP + Phosphate + H+ + Ala-Ala  (cytosol)

Tyrosine metabolism
1. L-tyrosine carboxy-lyase (tyramine-forming) (rxn00529_c0), EC 4.1.1.25, 4.1.1.28
   H+ + L-Tyrosine => CO2 + Tyramine  (cytosol)
   Genes: GDIA_RS00590

aerobic respiration I (cytochrome c)
1. dihydronicotinamide adenine dinucleotide-coenzyme Q reductase (rxn08975_c0), EC 1.6.5.2, 1.6.5.3, 1.6.5.9
   NADH + H+ + Ubiquinone-8 => NAD + Ubiquinol-8  (cytosol)
   Genes: GDIA_RS11970
2. fumarate reductase complex (i.e. FRD, involved in anaerobic respiration, repressed in aerobic respiration) (rxn09272_c0), EC 1.3.5.1, 1.3.99.1
   Succinate + Ubiquinone-8 <=> Fumarate + Ubiquinol-8  (cytosol)
   Genes: sdhA [GDIA_RS10615] or (sdhC [GDIA_RS10625] and sdhD [GDIA_RS10620]) or (sdhA [GDIA_RS10615] and GDIA_RS10610)

acetoin degradation
1. acetyl-CoA:acetoin O-acetyltransferase (rxn09953_c0), EC 2.3.1.190
   NAD + CoA + ACTN <=> NADH + Acetyl-CoA + H+ + Acetaldehyde  (cytosol)
   Genes: GDIA_RS17635 and GDIA_RS03680 and GDIA_RS17645 and GDIA_RS17640

enterobacterial common antigen biosynthesis
1. UDP-N-acetyl-D-glucosamine:undecaprenyl-phosphate N-acetyl-D-glucosamine phosphotransferase (rxn08040_c0), EC 2.7.8.33
   UDP-N-acetylglucosamine + Undecaprenylphosphate <=> UMP + Undecaprenyl diphospho N-acetyl-glucosamine  (cytosol)
   Genes: GDIA_RS01280

Benzoate degradation
1. 2-Carboxy-2,5-dihydro-5-oxofuran-2-acetate lyase (decyclizing) (rxn02369_c0), EC 5.5.1.2
   4-Carboxymuconolactone <=> H+ + 3-Carboxy-cis,cis-muconate  (cytosol)
   Genes: GDIA_RS13790
2. 4-Carboxymethylbut-3-en-4-olide enol-lactonohydrolase (rxn02144_c0), EC 3.1.1.24
   H2O + 3-oxoadipate-enol-lactone => H+ + 3-Oxoadipate  (cytosol)
   Genes: GDIA_RS14140

long-chain fatty acid activation
1. acyl-coenzyme A ligase (rxn09449_c0), EC 6.2.1.3
   ATP + CoA + ocdca => PPi + AMP + H+ + strcoa  (cytosol)
   Genes: GDIA_RS17215
2. acyl-coenzyme A ligase (rxn05736_c0), EC 6.2.1.3
   ATP + CoA + Myristic acid => PPi + AMP + H+ + Myristoyl-CoA  (cytosol)
   Genes: GDIA_RS17215

Carbon fixation pathways in prokaryotes
1. Succinate:(acceptor) oxidoreductase (rxn00288_c0), EC 1.3.99.1
   Fumarate + FADH2 => FAD + Succinate + H+  (cytosol)
   Genes: sdhC [GDIA_RS10625] or sdhD [GDIA_RS10620] or (sdhA [GDIA_RS10615] and GDIA_RS10610)

superpathway of cytosolic glycolysis (plants), pyruvate dehydrogenase and TCA cycle
1. 2-Oxoglutarate dehydrogenase complex (rxn08094_c0), EC 1.2.1.M9, 1.2.4.2, 1.8.1.4
   NAD + CoA + 2-Oxoglutarate <=> NADH + CO2 + Succinyl-CoA  (cytosol)
   Genes: GDIA_RS10670 or lpdA [GDIA_RS10680] or odhB [GDIA_RS10675]

Carbohydrates and related molecules
1. (R,R)-tartrate carboxy-lyase (D-glycerate-forming) (rxn01285_c0), EC 4.1.1.73
   H+ + Tartrate => CO2 + Glycerate  (cytosol)
   Genes: GDIA_RS07910

trehalose biosynthesis I
1. UDPglucose:D-glucose-6-phosphate 1-alpha-D-glucosyltransferase (rxn00605_c0), EC 2.4.1.15
   UDP-glucose + D-glucose-6-phosphate <=> UDP + Trehalose 6-phosphate  (cytosol)
   Genes: GDIA_RS05505

Nucleotide Metabolism
1. adenylate kinase (Inorganic triphosphate) (rxn10052_c0)
   AMP + Triphosphate <=> ADP + PPi  (cytosol)
   Genes: GDIA_RS14980

arsenic detoxification (mammals)
1. arsenite transporter via uniport (rxn05507_c0)
   Arsenite [cytosol] <=> Arsenite [extracellular space]
   Genes: GDIA_RS05215 and GDIA_RS12770 and GDIA_RS12075

superpathway of histidine, purine, and pyrimidine biosynthesis
1. (S)-dihydroorotate:quinone oxidoreductase (rxn08335_c0), EC 1.3.3.1, 1.3.5.2
   S-Dihydroorotate + Ubiquinone-8 => Orotate + Ubiquinol-8  (cytosol)
   Genes: GDIA_RS05760

Transport, Outer Membrane Porin
1. Potassium uptake (rxn05206_c0), EC 1.A.1.-.-
   K+ [extracellular space] <=> K+ [cytosol]
   Genes: GDIA_RS06080 and GDIA_RS13420

Respiration
1. Ferredoxin:NADP+ oxidoreductase (rxn05937_c0), EC 1.18.1.2
   NADP + H+ + Reducedferredoxin <=> NADPH + Oxidizedferredoxin  (cytosol)
   Genes: GDIA_RS02200

pyruvate fermentation to ethanol II
1. pyruvate carboxy-lyase (acetaldehyde-forming) (rxn00168_c0), EC 4.1.1.1
   Pyruvate + H+ <=> CO2 + Acetaldehyde  (cytosol)
   Genes: GDIA_RS11305

pentose phosphate pathway (oxidative branch) I
1. D-glucose-6-phosphate:NADP+ 1-oxidoreductase (rxn00604_c0), EC 1.1.1.363, 1.1.1.49
   NADP + D-glucose-6-phosphate <=> NADPH + H+ + 6-phospho-D-glucono-1-5-lactone  (cytosol)
   Genes: zwf [GDIA_RS11860] and zwf [GDIA_RS15970] and zwf [GDIA_RS10635]

Fatty acid activation
1. fatty-acid--CoA ligase (octadecenoate) (rxn09448_c0)
   ATP + CoA + octadecenoate => PPi + AMP + Octadecenoyl-CoA  (cytosol)
   Genes: GDIA_RS17215

L-leucine degradation I
1. 4-methyl-2-oxopentanoate:NAD+ oxidoreductase (CoA-mehtylpropanoylating) (rxn01207_c0), EC 1.2.1.25
   NAD + CoA + 4MOP => NADH + CO2 + Isovaleryl-CoA  (cytosol)

Threonine and Lysine Metabolism
1. diaminopimelate dehydrogenase (rxn10484_c0)
   NADPH + NH3 + 2 H+ + tetrahydrodipicolinate => NADP + meso-2,6-Diaminopimelate  (cytosol)

Lipids
1. b-ketoacyl synthetase (n-C14:0) (rxn05744_c0)
   12 NADPH + Acetyl-CoA + 17 H+ + 6 Malonyl-CoA => 5 H2O + 12 NADP + 7 CoA + 6 CO2 + Myristic acid  (cytosol)

Fatty acid synthesis
1. b-ketoacyl synthetase (n-C18:1) (rxn10030_c0)
   15 NADPH + Acetyl-CoA + 22 H+ + 8 Malonyl-CoA => 7 H2O + 15 NADP + 9 CoA + 8 CO2 + octadecenoate  (cytosol)

Teichoic acid biosynthesis
1. trans-hexaprenyltranstransferase (rxn03891_c0), EC 2.5.1.-, 2.5.1.30
   Isopentenyldiphosphate + all-trans-Hexaprenyl diphosphate => PPi + H+ + all-trans-Heptaprenyl diphosphate  (cytosol)

L-isoleucine degradation I
1. (S)-3-methyl-2-oxopentanoate:NAD+ 2-oxidoreductase (CoA-methylbutanoylating) (rxn02269_c0), EC 1.2.1.-, 1.2.1.25
   NAD + CoA + 3MOP => NADH + CO2 + 2-Methylbutyryl-CoA  (cytosol)

Valine, leucine, and isoleucine metabolism
1. 3-isopropylmalate dehydrogenase (rxn13022_c0)
   NAD + 2-Isopropylmalate => NADH + CO2 + 4MOP  (cytosol)

Transport, extracellular
1. calcium transport in/out via proton antiporter (rxn05514_c0), EC 2.A.19.-.-
   Ca2+ [extracellular space] + H+ [cytosol] => Ca2+ [cytosol] + H+ [extracellular space]

L-lysine biosynthesis I
1. L-Aspartate-4-semialdehyde hydro-lyase (adding pyruvate and cyclizing) (rxn01644_c0), EC 4.2.1.52
   Pyruvate + L-Aspartate4-semialdehyde => 2 H2O + H+ + Dihydrodipicolinate  (cytosol)